Carbon fixation pathways in prokaryotes in alpha proteobacterium HIMB5
Subsystem of Path2Models BMID000000142734, a genome-scale metabolic model of alpha proteobacterium HIMB5. It holds 25 reactions and 37 genes.
The model assigns no subsystems; reactions are grouped by the KEGG pathway of their KEGG reaction, so a group may be only a fragment of its pathway. Arrows are two-way because the pipeline did not curate directions.

1. Succinate:CoA ligase (ADP-forming) (MNXR4958_i), EC 6.2.1.4, 6.2.1.5
   ADP + phosphate + succinyl-CoA(5-) <=> CoA + succinate(2-) + ATP  (intracellular)
   Genes: HIMB5_00000170 or HIMB5_00000180
   KEGG R00405

2. Succinate:(acceptor) oxidoreductase (MNXR55430_i), EC 1.3.5.1, 1.3.99.1
   H(+) + succinate(2-) + FAD <=> H(+) + FADH2 + fumarate(2-)  (intracellular)
   Genes: HIMB5_00000110 or HIMB5_00000120 or HIMB5_00000130 or HIMB5_00000140
   KEGG R00408

3. (S)-malate hydro-lyase (fumarate-forming) (MNXR2338_i), EC 4.2.1.2
   H2O + fumarate(2-) <=> (S)-malate  (intracellular)
   Genes: HIMB5_00002120
   KEGG R01082

4. (S)-malate:NAD+ oxidoreductase (MNXR3464_i), EC 1.1.1.299, 1.1.1.37, 1.1.1.38
   H(+) + NADH(2-) + oxaloacetate <=> NAD(+) + (S)-malate  (intracellular)
   Genes: HIMB5_00000160
   KEGG R00342

5. succinyl-CoA:malate CoA-transferase (MNXR14596_i), EC 2.8.3.-
   succinyl-CoA(5-) + (S)-malate <=> (S)-malyl-CoA + succinate(2-)  (intracellular)
   Genes: HIMB5_00000170 or HIMB5_00000180
   KEGG R00406

6. (S)-3-Hydroxybutanoyl-CoA:NAD+ oxidoreductase (MNXR2899_i), EC 1.1.1.157, 1.1.1.211, 1.1.1.35
   H(+) + NADH(2-) + acetoacetyl-CoA(4-) <=> (S)-3-hydroxybutanoyl-CoA(4-) + NAD(+)  (intracellular)
   Genes: HIMB5_00009720
   KEGG R01975

7. 5-methyltetrahydrofolate:NAD+ oxidoreductase (MNXR3644_i), EC 1.5.1.20
   H(+) + NADH(2-) + (6R)-5,10-methylenetetrahydrofolate <=> 5-methyltetrahydrofolate(2-) + NAD(+)  (intracellular)
   Genes: HIMB5_00009090
   KEGG R07168

8. isocitrate hydro-lyase (cis-aconitate-forming) (MNXR30609_i), EC 4.2.1.3
   H2O + cis-aconitate(3-) <=> isocitrate(3-)  (intracellular)
   Genes: HIMB5_00009640
   KEGG R01900

9. Isocitrate:NADP+ oxidoreductase (decarboxylating) (MNXR31729_i), EC 1.1.1.42
   CO(2) + 2-oxoglutarate + NADPH <=> NADP(+) + isocitrate(3-)  (intracellular)
   Genes: HIMB5_00002350
   KEGG R00267

10. 3-oxopropanoate:NADP+ oxidoreductase (CoA-malonylating) (MNXR8994_i), EC 1.2.1.-, 1.2.1.18, 1.2.1.75
   H(+) + malonyl-CoA(5-) + NADPH <=> CoA + 3-oxopropanoate + NADP(+)  (intracellular)
   Genes: HIMB5_00000150
   KEGG R00740

11. 5,10-methylenetetrahydrofolate:NADP+ oxidoreductase (MNXR3642_i), EC 1.5.1.5
   (6R)-5,10-methylenetetrahydrofolate + NADP(+) <=> (6R)-5,10-methenyltetrahydrofolate + NADPH  (intracellular)
   Genes: HIMB5_00014120
   KEGG R01220

12. 5,10-Methenyltetrahydrofolate 5-hydrolase (decyclizing) (MNXR3641_i), EC 3.5.4.9, 6.3.4.3
   H2O + (6R)-5,10-methenyltetrahydrofolate <=> H(+) + 10-formyltetrahydrofolate(2-)  (intracellular)
   Genes: HIMB5_00014120
   KEGG R01655

13. Formate:tetrahydrofolate ligase (ADP-forming) (MNXR2319_i), EC 3.5.4.9, 6.3.4.3
   ATP + formate + (6S)-5,6,7,8-tetrahydrofolate <=> 10-formyltetrahydrofolate(2-) + ADP + phosphate  (intracellular)
   Genes: HIMB5_00009260 or HIMB5_00003010 or HIMB5_00013970
   KEGG R00943

14. formate:NADP+ oxidoreductase (MNXR6148_i), EC 1.2.1.2, 1.2.1.43
   formate + NADP(+) <=> CO(2) + NADPH  (intracellular)
   Genes: HIMB5_00002630
   KEGG R00134

15. phosphate:oxaloacetate carboxy-lyase (adding phosphate;phosphoenolpyruvate-forming) (MNXR4381_i), EC 4.1.1.31
   H(+) + oxaloacetate + phosphate <=> CO(2) + H2O + phosphoenolpyruvate  (intracellular)
   Genes: HIMB5_00003710
   KEGG R00345

16. carbon-monoxide,water:ferredoxin oxidoreductase (MNXR8397_i), EC 1.2.7.4
   CO(2) + reduced ferredoxin <=> oxidized ferredoxin + H2O + carbon monoxide(1+)  (intracellular)
   Genes: HIMB5_00003410 or HIMB5_00003430
   KEGG R07157

17. pyruvate:ferredoxin 2-oxidoreductase (CoA-acetylating) (MNXR56605_i), EC 1.2.7.-, 1.2.7.1
   H(+) + CO(2) + reduced ferredoxin + acetyl-CoA(4-) <=> CoA + oxidized ferredoxin + pyruvate  (intracellular)
   Genes: HIMB5_00000210 or HIMB5_00011200 or HIMB5_00011210 or HIMB5_00012840 or HIMB5_00012850
   KEGG R01196

18. 2-oxoglutarate:ferredoxin oxidoreductase (decarboxylating) (MNXR3972_i), EC 1.2.7.3
   2 H(+) + CO(2) + 2 reduced ferredoxin + succinyl-CoA(5-) <=> CoA + 2 oxidized ferredoxin + 2-oxoglutarate  (intracellular)
   Genes: HIMB5_00000190 or HIMB5_00000200 or HIMB5_00000210
   KEGG R01197

19. ATP:pyruvate,phosphate phosphotransferase (MNXR4389_i), EC 2.7.9.1
   pyruvate + ATP + phosphate <=> H(+) + diphosphate(3-) + AMP + phosphoenolpyruvate  (intracellular)
   Genes: HIMB5_00010360
   KEGG R00206

20. Acetate:CoA ligase (AMP-forming) (MNXR453_i), EC 6.2.1.1
   diphosphate(3-) + AMP + acetyl-CoA(4-) <=> CoA + acetate + ATP  (intracellular)
   Genes: HIMB5_00014040
   KEGG R00235

21. citrate hydro-lyase (cis-aconitate-forming) (MNXR443_i), EC 4.2.1.3, 4.2.1.4
   H2O + cis-aconitate(3-) <=> citrate  (intracellular)
   Genes: HIMB5_00009640
   KEGG R01325

22. acetyl-CoA:oxaloacetate C-acetyltransferase [(pro-S)-carboxymethyl-forming, ADP-phosphorylating] (MNXR389_i), EC 2.3.3.8, 4.1.3.6
   CoA + citrate + ATP <=> acetyl-CoA(4-) + oxaloacetate + ADP + phosphate  (intracellular)
   Genes: HIMB5_00008140
   KEGG R00352

23. Acetyl-CoA:acetyl-CoA C-acetyltransferase (MNXR341_i), EC 2.3.1.16, 2.3.1.9
   CoA + acetoacetyl-CoA(4-) <=> 2 acetyl-CoA(4-)  (intracellular)
   Genes: HIMB5_00012860
   KEGG R00238

24. acetyl-CoA:phosphate acetyltransferase (MNXR4502_i), EC 2.3.1.8
   CoA + acetyl phosphate(2-) <=> acetyl-CoA(4-) + phosphate  (intracellular)
   Genes: HIMB5_00003870
   KEGG R00230

25. Acetyl-CoA:carbon-dioxide ligase (ADP-forming) (MNXR358_i), EC 6.4.1.2
   H(+) + malonyl-CoA(5-) + ADP + phosphate <=> acetyl-CoA(4-) + ATP + bicarbonate  (intracellular)
   Genes: HIMB5_00003090 or HIMB5_00003100 or HIMB5_00011500 or HIMB5_00011740
   KEGG R00742

Genes: HIMB5_00014040, HIMB5_00000170, HIMB5_00000180, HIMB5_00002120, HIMB5_00009640, HIMB5_00000160, HIMB5_00009720, HIMB5_00012860, HIMB5_00003870, HIMB5_00002350, HIMB5_00003710, HIMB5_00010360, HIMB5_00003090, HIMB5_00003100, HIMB5_00011500, HIMB5_00011740, HIMB5_00000150, HIMB5_00000110, HIMB5_00000120, HIMB5_00000130, HIMB5_00000140, HIMB5_00009090, HIMB5_00014120, HIMB5_00009260, HIMB5_00003010, HIMB5_00013970, HIMB5_00003410, HIMB5_00003430, HIMB5_00000210, HIMB5_00011200, HIMB5_00011210, HIMB5_00012840, HIMB5_00012850, HIMB5_00008140, HIMB5_00000190, HIMB5_00000200, HIMB5_00002630